Path2Models BMID000000142023: Pantothenate and CoA biosynthesis
Organism: Lactobacillus rhamnosus (strain ATCC 53103 / GG)
18 reactions and 14 genes.
The model assigns no subsystems; reactions are grouped by the KEGG pathway of their KEGG reaction, so a group may be only a fragment of its pathway. Arrows are two-way because the pipeline did not curate directions.

- H(+) + 2 pyruvate <=> CO(2) + 2-acetyllactate in the intracellular. pyruvate:pyruvate acetaldehydetransferase (decarboxylating) (EC 2.2.1.6, 4.1.3.18), encoded by LGG_01899 or MetaCyc_GCGS_1877_MONOMER.
- H(+) + 2-acetyllactate + NADPH <=> NADP(+) + 2,3-dihydroxy-3-methylbutanoate in the intracellular. 2,3-Dihydroxy-3-methylbutanoate:NADP+ oxidoreductase (isomerizing) (EC 1.1.1.86), no gene assigned.
- 2,3-dihydroxy-3-methylbutanoate <=> H2O + 3-methyl-2-oxobutanoate in the intracellular. 2,3-Dihydroxy-3-methylbutanoate hydro-lyase (EC 4.2.1.9), no gene assigned.
- 3-methyl-2-oxobutanoate + L-glutamate <=> L-valine zwitterion + 2-oxoglutarate in the intracellular. L-Valine:2-oxoglutarate aminotransferase (EC 2.6.1.42, 2.6.1.6), encoded by LGG_02028 or MetaCyc_GCGS_2005_MONOMER.
- H(+) + uracil + NADPH <=> NADP(+) + 5,6-dihydrouracil in the intracellular. 5,6-Dihydrouracil:NADP+ oxidoreductase (EC 1.3.1.1, 1.3.1.2), no gene assigned.
- H2O + 5,6-dihydrouracil <=> H(+) + N-carbamoyl-beta-alaninate in the intracellular. 5,6-Dihydrouracil amidohydrolase (EC 3.5.2.2), encoded by MetaCyc_GCGS_2062_MONOMER.
- 2 H(+) + H2O + N-carbamoyl-beta-alaninate <=> CO(2) + beta-alanine zwitterion + NH4(+) in the intracellular. N-Carbamoyl-beta-alanine amidohydrolase (EC 3.5.1.6), no gene assigned.
- H(+) + N-[(R)-4-phosphonatopantothenoyl]-L-cysteinate <=> CO(2) + D-pantetheine 4'-phosphate in the intracellular. N-[(R)-4'-Phosphopantothenoyl]-L-cysteine carboxy-lyase (EC 4.1.1.36), encoded by LGG_01672.
- H(+) + D-pantetheine 4'-phosphate + ADP <=> pantetheine + ATP in the intracellular. ATP:pantothenate 4'-phosphotransferase (EC 2.7.1.33, 2.7.1.34), encoded by LGG_01969.
- H(+) + ATP + D-pantetheine 4'-phosphate <=> diphosphate(3-) + 3'-dephospho-CoA(2-) in the intracellular. ATP:pantetheine-4'-phosphate adenylyltransferase (EC 2.7.7.3), encoded by LGG_01332 or MetaCyc_GCGS_1321_MONOMER.
- H(+) + CoA + ADP <=> ATP + 3'-dephospho-CoA(2-) in the intracellular. ATP:dephospho-CoA 3'-phosphotransferase (EC 2.7.1.24), encoded by LGG_01759 or MetaCyc_GCGS_1740_MONOMER.
- H2O + 3'-dephospho-CoA(2-) <=> 2 H(+) + AMP + D-pantetheine 4'-phosphate in the intracellular. Dephospho-CoA nucleotidohydrolase (EC 3.6.1.9), encoded by LGG_01332.
- H2O + holo-[acyl-carrier protein] <=> apo-[acyl-carrier protein] + D-pantetheine 4'-phosphate in the intracellular. [Acyl-carrier-protein] 4'-pantetheine-phosphohydrolase (EC 3.1.4.14), no gene assigned.
- CoA + apo-[acyl-carrier protein] <=> adenosine 3',5'-bisphosphate + holo-[acyl-carrier protein] in the intracellular. CoA:apo-[acyl-carrier-protein] pantetheinephosphotransferase (EC 2.7.8.-, 2.7.8.7), encoded by LGG_02537 or MetaCyc_GCGS_2503_MONOMER.
- H(+) + diphosphate(3-) + AMP + N-[(R)-4-phosphonatopantothenoyl]-L-cysteinate <=> ATP + (R)-4'-phosphopantothenate + L-cysteine zwitterion in the intracellular. (R)-4'-Phosphopantothenate:L-cysteine ligase (EC 6.3.2.5), encoded by LGG_01672.
- (R)-4'-phosphopantothenate + L-cysteine zwitterion + CTP(3-) <=> H(+) + diphosphate(3-) + CMP + N-[(R)-4-phosphonatopantothenoyl]-L-cysteinate in the intracellular. (R)-4'-Phosphopantothenate:L-cysteine ligase (EC 6.3.2.5), encoded by LGG_01672 or MetaCyc_GCGS_1652_MONOMER.
- H(+) + N-[(R)-4-phosphonatopantothenoyl]-L-cysteinate + ADP <=> ATP + N-[(R)-pantothenoyl]-L-cysteinate in the intracellular. ATP:pantothenate 4'-phosphotransferase (EC 2.7.1.33), encoded by LGG_01969.
- H(+) + (R)-4'-phosphopantothenate + ADP <=> ATP + (R)-pantothenate in the intracellular. ATP:pantothenate 4'-phosphotransferase (EC 2.7.1.33), encoded by LGG_01969.